One subsystem of Path2Models BMID000000142820, a genome-scale metabolic model of Thalassolituus oleivorans MIL-1: 1 reaction and 1 gene.
The model assigns no subsystems; reactions are grouped by the KEGG pathway of their KEGG reaction, so a group may be only a fragment of its pathway. Arrows are two-way because the pipeline did not curate directions.

- H2O + hydrogen phosphonatoacetate(2-) <-> H(+) + acetate + phosphate in the intracellular. Phosphonoacetate phosphonohydrolase (EC 3.11.1.2), encoded by TOL_RS04295 [TOL_0888].

Subsystem: Phosphonate and phosphinate metabolism